A KEGG organism pathway
Organism: Buchnera aphidicola (Cinara tujafilina) (Prokaryotes > Bacteria > Enterobacteria > Buchnera)
Genes are placed on KEGG's reference pathway by orthology. The organism may not use every step.
Only part of this genome's gene assignments is listed here.

Reactions:
[Dihydrolipoyllysine-residue succinyltransferase] S-glutaryldihydrolipoyllysine => Glutaryl-CoA. Glutaryl-CoA + Enzyme N6-(dihydrolipoyl)lysine <=> CoA + [Dihydrolipoyllysine-residue succinyltransferase] S-glutaryldihydrolipoyllysine (R02571, EC 2.3.1.61). Catalysed by 2-oxoglutarate dehydrogenase E2 component (dihydrolipoamide succinyltransferase): sucB (BCTU_195).
Enzyme N6-(dihydrolipoyl)lysine => Enzyme N6-(lipoyl)lysine. Enzyme N6-(dihydrolipoyl)lysine + NAD+ <=> Enzyme N6-(lipoyl)lysine + NADH + H+ (R07618, EC 1.8.1.4). Catalysed by dihydrolipoyl dehydrogenase: lpdA (BCTU_137).

The pathway described above: Lysine degradation - Buchnera aphidicola (Cinara tujafilina)
KEGG pathway baj00310
Class: Metabolism > Amino acid metabolism
